A KEGG organism pathway
Organism: Flavobacterium keumense (Prokaryotes > Bacteria > Bacteroidota > Flavobacterium)
Projected from a reference pathway through KEGG orthologs, so not all of it need apply to this organism.
Only part of this genome's gene assignments is listed here. (part 2 of 2)

Further reactions:
* (S)-3-Hydroxy-3-methylglutaryl-CoA <=> (R)-Mevalonate. (R)-Mevalonate + CoA + 2 NAD+ <=> (S)-3-Hydroxy-3-methylglutaryl-CoA + 2 NADH + 2 H+ (R02081, EC 1.1.1.88). Catalysed by hydroxymethylglutaryl-CoA reductase: MG292_04670.
* (5S,6S)-6-Amino-5-hydroxycyclohexa-1,3-diene-1-carboxylate <=> (1R,6S)-6-Amino-5-oxocyclohex-2-ene-1-carboxylate (R09707, EC 5.3.3.17). Catalysed by trans-2,3-dihydro-3-hydroxyanthranilate isomerase: MG292_11145.
* Glycine <=> L-Serine. 5,10-Methylenetetrahydrofolate + Glycine + H2O <=> Tetrahydrofolate + L-Serine (R00945, EC 2.1.2.1). Catalysed by glycine hydroxymethyltransferase: MG292_09525.
* Glycine <=> Ammonia. Glycine + Tetrahydrofolate + NAD+ <=> 5,10-Methylenetetrahydrofolate + Ammonia + CO2 + NADH + H+ (R01221, EC 1.4.1.27). Catalysed by glycine cleavage system P protein (glycine dehydrogenase): gcvP (MG292_05285); dihydrolipoyl dehydrogenase: lpdA (MG292_08240), lpdA (MG292_10380); glycine cleavage system T protein (aminomethyltransferase): gcvT (MG292_09785); glycine cleavage system H protein: gcvH (MG292_01390).
* 2-Methoxy-6-all-trans-polyprenyl-1,4-benzoquinol <=> 5-Methoxy-2-methyl-3-(all-trans-polyprenyl)benzene-1,4-diol. S-Adenosyl-L-methionine + 2-Methoxy-6-all-trans-polyprenyl-1,4-benzoquinol <=> S-Adenosyl-L-homocysteine + 5-Methoxy-2-methyl-3-(all-trans-polyprenyl)benzene-1,4-diol (R09737, EC 2.1.1.201). Catalysed by demethylmenaquinone methyltransferase / 2-methoxy-6-polyprenyl-1,4-benzoquinol methylase: ubiE.
* 3,4-Dihydroxy-L-phenylalanine <=> 4,5-seco-Dopa. 3,4-Dihydroxy-L-phenylalanine + Oxygen <=> 4,5-seco-Dopa (R08836, EC 1.13.11.-). Catalysed by 4,5-DOPA dioxygenase extradiol: ygiD (MG292_08385).
* D-Fructose 6-phosphate <=> D-Mannose 6-phosphate. D-Mannose 6-phosphate <=> D-Fructose 6-phosphate (R00772, EC 5.3.1.8). Catalysed by mannose-6-phosphate isomerase: MG292_05680.
* D-Mannose 6-phosphate <=> D-Mannose 1-phosphate (R01818, EC 5.4.2.8). Catalysed by phosphomannomutase: glmM (MG292_10015).
* D-Mannose 1-phosphate <=> GDP-mannose. GTP + D-Mannose 1-phosphate <=> Diphosphate + GDP-mannose (R00885, EC 2.7.7.13). Catalysed by mannose-1-phosphate guanylyltransferase: MG292_05585.
* D-Glyceraldehyde 3-phosphate + Pyruvate <=> 1-Deoxy-D-xylulose 5-phosphate. Pyruvate + D-Glyceraldehyde 3-phosphate <=> 1-Deoxy-D-xylulose 5-phosphate + CO2 (R05636, EC 2.2.1.7). Catalysed by 1-deoxy-D-xylulose-5-phosphate synthase: MG292_01735.
* Indoleglycerol phosphate <=> Indole. Indoleglycerol phosphate <=> Indole + D-Glyceraldehyde 3-phosphate (R02340, EC 4.2.1.20). Catalysed by tryptophan synthase alpha chain: trpA; tryptophan synthase beta chain: trpB.
* L-Methionine <=> S-Adenosyl-L-methionine. Orthophosphate + Diphosphate + S-Adenosyl-L-methionine <=> ATP + L-Methionine + H2O (R00177, EC 2.5.1.6). Catalysed by S-adenosylmethionine synthetase: metK (MG292_04845).
* Canthaxanthin <=> Phoenicoxanthin. Canthaxanthin + 2 Reduced ferredoxin + H+ + Oxygen <=> Phoenicoxanthin + 2 Oxidized ferredoxin + H2O (R07568, EC 1.14.15.24). Catalysed by beta-carotene 3-hydroxylase: MG292_10520.
* Phoenicoxanthin <=> Astaxanthin. Phoenicoxanthin + 2 Reduced ferredoxin + H+ + Oxygen <=> Astaxanthin + 2 Oxidized ferredoxin + H2O (R07572, EC 1.14.15.24). Catalysed by beta-carotene 3-hydroxylase: MG292_10520.
* L-Arogenate <=> L-Phenylalanine. L-Arogenate <=> L-Phenylalanine + H2O + CO2 (R00691, EC 4.2.1.51). Catalysed by prephenate dehydratase: MG292_04950.
* trans,trans-Farnesyl diphosphate <=> di-trans,poly-cis-Undecaprenyl diphosphate. trans,trans-Farnesyl diphosphate + 8 Isopentenyl diphosphate <=> di-trans,poly-cis-Undecaprenyl diphosphate + 8 Diphosphate (R06447, EC 2.5.1.31). Catalysed by undecaprenyl diphosphate synthase: MG292_01275.
* trans,trans-Farnesyl diphosphate <=> all-trans-Octaprenyl diphosphate. trans,trans-Farnesyl diphosphate + 5 Isopentenyl diphosphate <=> all-trans-Octaprenyl diphosphate + 5 Diphosphate (R09248, EC 2.5.1.90). Catalysed by octaprenyl-diphosphate synthase: MG292_00970.
* Acyl-carrier protein + Malonyl-CoA <=> Malonyl-[acyl-carrier protein]. Malonyl-CoA + Acyl-carrier protein <=> CoA + Malonyl-[acyl-carrier protein] (R01626, EC 2.3.1.39). Catalysed by [acyl-carrier-protein] S-malonyltransferase: fabD (MG292_01135).
* Acetyl-CoA <=> Malonyl-CoA. ATP + Acetyl-CoA + HCO3- <=> ADP + Orthophosphate + Malonyl-CoA (R00742, EC 6.4.1.2). Catalysed by acetyl-CoA carboxylase, biotin carboxylase subunit: accC (MG292_03880); acetyl-CoA carboxylase carboxyl transferase subunit alpha: MG292_06330; acetyl-CoA carboxylase carboxyl transferase subunit beta: accD (MG292_04750); acetyl-CoA carboxylase biotin carboxyl carrier protein: accB (MG292_03875).
* Acetaldehyde <=> Acetate. Acetaldehyde + NAD+ + H2O <=> Acetate + NADH + H+ (R00710, EC 1.2.1.3). Catalysed by aldehyde dehydrogenase (NAD+): MG292_09200.
* Acetate <=> Acetyl-CoA. ATP + Acetate + CoA <=> AMP + Diphosphate + Acetyl-CoA (R00235, EC 6.2.1.1). Catalysed by acetyl-CoA synthetase: acs (MG292_04585), acs (MG292_08540).
* Propanoyl-CoA + Acetyl-CoA <=> 2-Methylacetoacetyl-CoA. Propanoyl-CoA + Acetyl-CoA <=> CoA + 2-Methylacetoacetyl-CoA (R00927, EC 2.3.1.16). Catalysed by acetyl-CoA acyltransferase: MG292_10225.
* cis-beta-D-Glucosyl-2-hydroxycinnamate <=> cis-2-Hydroxycinnamate. cis-beta-D-Glucosyl-2-hydroxycinnamate + H2O <=> cis-2-Hydroxycinnamate + D-Glucose (R04998, EC 3.2.1.21). Catalysed by beta-glucosidase: MG292_02380, MG292_05195.
* Malonyl-CoA <=> Dodecanoyl-[acyl-carrier protein]. Malonyl-CoA + Acetyl-CoA <=> Dodecanoyl-[acyl-carrier protein] (R11671). Catalysed by 3-oxoacyl-[acyl-carrier protein] reductase: fabG (MG292_08755); [acyl-carrier-protein] S-malonyltransferase: fabD.
* L-Aspartate <=> Oxaloacetate. L-Aspartate + 2-Oxoglutarate <=> Oxaloacetate + L-Glutamate (R00355, EC 2.6.1.1). Catalysed by aspartate aminotransferase: MG292_01110, MG292_11085.
* Oxaloacetate <=> Phosphoenolpyruvate. ATP + Oxaloacetate <=> ADP + Phosphoenolpyruvate + CO2 (R00341, EC 4.1.1.49). Catalysed by phosphoenolpyruvate carboxykinase (ATP): pckA (MG292_08690).
* Pyruvate <=> Phosphoenolpyruvate. ATP + Pyruvate <=> ADP + Phosphoenolpyruvate (R00200, EC 2.7.1.40). Catalysed by pyruvate kinase: pyk (MG292_03670).
* Pyruvate <=> Acetyl-CoA. Pyruvate + CoA + NAD+ <=> Acetyl-CoA + CO2 + NADH + H+ (R00209, EC 1.2.1.104). Catalysed by pyruvate dehydrogenase E1 component subunit alpha: pdhA (MG292_05130); pyruvate dehydrogenase E1 component subunit beta: MG292_04810; dihydrolipoyl dehydrogenase: lpdA; pyruvate dehydrogenase E2 component (dihydrolipoyllysine-residue acetyltransferase): MG292_05125.
* L-Tyrosine <=> 3-(4-Hydroxyphenyl)pyruvate. L-Tyrosine + 2-Oxoglutarate <=> 3-(4-Hydroxyphenyl)pyruvate + L-Glutamate (R00734, EC 2.6.1.1, 2.6.1.9). Catalysed by aspartate aminotransferase: MG292_01110, MG292_11085; histidinol-phosphate aminotransferase: hisC.
* all-trans-Neurosporene <=> beta-Zeacarotene (R04801, EC 5.5.1.19). Catalysed by lycopene beta-cyclase: MG292_03435.
* Dimethylallyl diphosphate <=> tRNA containing 6-isopentenyladenosine. Dimethylallyl diphosphate + tRNA adenine <=> Diphosphate + tRNA containing 6-isopentenyladenosine (R01122, EC 2.5.1.75). Catalysed by tRNA dimethylallyltransferase: miaA (MG292_07815).
* Menaquinone <=> Menaquinol. Menaquinone + H+ + NADH <=> Menaquinol + NAD+ (R02964, EC 1.6.5.2). Catalysed by NAD(P)H dehydrogenase (quinone): MG292_02470.
* Phylloquinol <=> Phylloquinone. Phylloquinone + NADH + H+ <=> Phylloquinol + NAD+ (R03816, EC 1.6.5.2). Catalysed by NAD(P)H dehydrogenase (quinone): MG292_02470.
* L-Histidine <=> Histamine. L-Histidine <=> Histamine + CO2 (R01167, EC 4.1.1.22). Catalysed by histidine decarboxylase: MG292_00120.
* 2-Oxoglutarate <=> Succinyl-CoA. 2-Oxoglutarate + CoA + NAD+ <=> Succinyl-CoA + CO2 + NADH + H+ (R08549, EC 1.2.1.105). Catalysed by 2-oxoglutarate dehydrogenase E1 component: MG292_04190; dihydrolipoyl dehydrogenase: lpdA; 2-oxoglutarate dehydrogenase E2 component (dihydrolipoamide succinyltransferase): odhB (MG292_04200), MG292_07140.
* L-Glutamate <=> 2-Oxoglutarate. 2 L-Glutamate + NADP+ <=> L-Glutamine + 2-Oxoglutarate + NADPH + H+ (R00114, EC 1.4.1.13). Catalysed by glutamate synthase (NADPH) large chain: gltB (MG292_06445); glutamate synthase (NADPH) small chain: MG292_06440.
* L-Glutamate <=> L-Glutamyl 5-phosphate. ATP + L-Glutamate <=> ADP + L-Glutamyl 5-phosphate (R00239, EC 2.7.2.11). Catalysed by glutamate 5-kinase: proB (MG292_09560).
* N-Acetyl-L-glutamate <=> N-Acetyl-L-glutamate 5-phosphate. ATP + N-Acetyl-L-glutamate <=> ADP + N-Acetyl-L-glutamate 5-phosphate (R02649, EC 2.7.2.8). Catalysed by acetylglutamate kinase: argB (MG292_09570).
* Uroporphyrinogen I <=> Coproporphyrinogen I. Uroporphyrinogen I <=> Coproporphyrinogen I + 4 CO2 (R04972, EC 4.1.1.37). Catalysed by uroporphyrinogen decarboxylase: hemE.
* Heme <=> Heme O. Heme + H2O + trans,trans-Farnesyl diphosphate <=> Heme O + Diphosphate (R07411, EC 2.5.1.141). Catalysed by heme o synthase: cyoE (MG292_01375).
* Heme O <=> Heme A. Heme O + H2O + 2 Acceptor <=> Heme A + 2 Reduced acceptor (R07412, EC 1.17.99.9). Catalysed by heme a synthase: MG292_07340.
* 3-Phospho-D-glycerate <=> 3-Phospho-D-glyceroyl phosphate. ATP + 3-Phospho-D-glycerate <=> ADP + 3-Phospho-D-glyceroyl phosphate (R01512, EC 2.7.2.3). Catalysed by phosphoglycerate kinase: MG292_03220.
* 3-Phospho-D-glycerate <=> 3-Phosphonooxypyruvate. 3-Phospho-D-glycerate + NAD+ <=> 3-Phosphonooxypyruvate + NADH + H+ (R01513, EC 1.1.1.95). Catalysed by D-3-phosphoglycerate dehydrogenase / 2-oxoglutarate reductase: MG292_03570, MG292_06210.
* L-Serine <=> Pyruvate. L-Serine <=> Pyruvate + Ammonia (R00220, EC 4.3.1.17, 4.3.1.19). Catalysed by L-serine dehydratase: MG292_09180; threonine dehydratase: ilvA (MG292_00320).
* L-Serine <=> O-Phospho-L-serine. O-Phospho-L-serine + H2O <=> L-Serine + Orthophosphate (R00582, EC 3.1.3.3). Catalysed by phosphoserine phosphatase: serB (MG292_01225).
* O-Phospho-L-serine <=> 3-Phosphonooxypyruvate. O-Phospho-L-serine + 2-Oxoglutarate <=> 3-Phosphonooxypyruvate + L-Glutamate (R04173, EC 2.6.1.52). Catalysed by phosphoserine aminotransferase: serC (MG292_06215).
* L-Serine <=> L-Cysteine. L-Serine + Hydrogen sulfide <=> L-Cysteine + H2O (R00891, EC 4.2.1.22). Catalysed by cystathionine beta-synthase: MG292_09795.
* L-Serine <=> L-Cystathionine. L-Serine + L-Homocysteine <=> L-Cystathionine + H2O (R01290, EC 4.2.1.22). Catalysed by cystathionine beta-synthase: MG292_09795.
* L-Homocysteine <=> L-Methionine. 5-Methyltetrahydrofolate + L-Homocysteine <=> Tetrahydrofolate + L-Methionine (R00946, EC 2.1.1.13). Catalysed by 5-methyltetrahydrofolate--homocysteine methyltransferase: MG292_04920, metH (MG292_04925).
* 2-(2'-Methylthio)ethylmalic acid <=> 3-(2'-Methylthio)ethylmalic acid (R08620, EC 4.2.1.170). Catalysed by 3-isopropylmalate/(R)-2-methylmalate dehydratase large subunit: leuC.
* 2-Oxo-5-methylthiopentanoic acid <=> Homomethionine. 2-Oxo-5-methylthiopentanoic acid + L-Amino acid <=> Homomethionine + 2-Oxo acid (R08622, EC 2.6.1.-). Catalysed by branched-chain amino acid aminotransferase: MG292_10290, MG292_10710.
* 2-Phospho-D-glycerate <=> Phosphoenolpyruvate. 2-Phospho-D-glycerate <=> Phosphoenolpyruvate + H2O (R00658, EC 4.2.1.11). Catalysed by enolase 1/2/3: eno (MG292_05540).
* 2-Phospho-D-glycerate <=> 3-Phospho-D-glycerate (R01518, EC 5.4.2.12). Catalysed by 2,3-bisphosphoglycerate-independent phosphoglycerate mutase: gpmI (MG292_01045).
* Ammonia <=> L-Glutamine. L-Glutamine + H2O <=> L-Glutamate + Ammonia (R00256, EC 6.3.5.5). Catalysed by carbamoyl-phosphate synthase large subunit: carB; carbamoyl-phosphate synthase small subunit: carA.
* L-Proline <=> (S)-1-Pyrroline-5-carboxylate. L-Proline + NAD+ <=> (S)-1-Pyrroline-5-carboxylate + NADH + H+ (R01248, EC 1.5.1.2). Catalysed by pyrroline-5-carboxylate reductase: proC (MG292_03545).
* L-Proline <=> (S)-1-Pyrroline-5-carboxylate. L-Proline + NADP+ <=> (S)-1-Pyrroline-5-carboxylate + NADPH + H+ (R01251, EC 1.5.1.2). Catalysed by pyrroline-5-carboxylate reductase: proC.
* L-Proline <=> (S)-1-Pyrroline-5-carboxylate. L-Proline + Quinone <=> (S)-1-Pyrroline-5-carboxylate + Hydroquinone (R01253, EC 1.5.5.2). Catalysed by proline dehydrogenase: MG292_08455.
* Links D-Glyceraldehyde and D-Glycerate. D-Glyceraldehyde + NAD+ + H2O <=> D-Glycerate + NADH + H+ (R01752, EC 1.2.1.3). Catalysed by aldehyde dehydrogenase (NAD+): MG292_09200.
* CDP-diacylglycerol <=> Phosphatidylserine. CDP-diacylglycerol + L-Serine <=> CMP + Phosphatidylserine (R01800, EC 2.7.8.8). Catalysed by CDP-diacylglycerol---serine O-phosphatidyltransferase: MG292_05740.
* Phosphatidylserine <=> Phosphatidylethanolamine. Phosphatidylserine <=> Phosphatidylethanolamine + CO2 (R02055, EC 4.1.1.65). Catalysed by phosphatidylserine decarboxylase: MG292_07510.
* Phosphatidate <=> CDP-diacylglycerol. CTP + Phosphatidate <=> Diphosphate + CDP-diacylglycerol (R01799, EC 2.7.7.41). Catalysed by phosphatidate cytidylyltransferase: MG292_07515.
* Phosphatidate <=> 1-Acyl-sn-glycerol 3-phosphate. Phosphatidate + CoA <=> 1-Acyl-sn-glycerol 3-phosphate + Acyl-CoA (R02241, EC 2.3.1.51). Catalysed by 1-acyl-sn-glycerol-3-phosphate acyltransferase: MG292_03115, MG292_03255.
* 1,2-Diacyl-sn-glycerol <=> Phosphatidate. ATP + 1,2-Diacyl-sn-glycerol <=> ADP + Phosphatidate (R02240, EC 2.7.1.107). Catalysed by diacylglycerol kinase (ATP): MG292_08175.
* ADP <=> ATP. ATP + NDP <=> ADP + Nucleoside triphosphate (R00331, EC 2.7.4.6). Catalysed by nucleoside-diphosphate kinase: MG292_07195.
* L-Ornithine <=> L-Glutamate 5-semialdehyde. L-Ornithine + 2-Oxoglutarate <=> L-Glutamate 5-semialdehyde + L-Glutamate (R00667, EC 2.6.1.13). Catalysed by ornithine--oxo-acid transaminase: rocD (MG292_10155).
* L-Glutamate 5-semialdehyde <=> L-Glutamyl 5-phosphate. L-Glutamate 5-semialdehyde + Orthophosphate + NADP+ <=> L-Glutamyl 5-phosphate + NADPH + H+ (R03313, EC 1.2.1.41). Catalysed by glutamate-5-semialdehyde dehydrogenase: MG292_09555.
* N-Acetyl-L-glutamate 5-semialdehyde <=> N-Acetyl-L-glutamate 5-phosphate. N-Acetyl-L-glutamate 5-semialdehyde + Orthophosphate + NADP+ <=> N-Acetyl-L-glutamate 5-phosphate + NADPH + H+ (R03443, EC 1.2.1.38). Catalysed by N-acetyl-gamma-glutamyl-phosphate reductase: argC (MG292_09545).
* sn-Glycerol 3-phosphate <=> Glycerone phosphate. sn-Glycerol 3-phosphate + NAD+ <=> Glycerone phosphate + NADH + H+ (R00842, EC 1.1.1.94). Catalysed by glycerol-3-phosphate dehydrogenase (NAD(P)+): MG292_02155.
* sn-Glycerol 3-phosphate <=> Glycerone phosphate. sn-Glycerol 3-phosphate + NADP+ <=> Glycerone phosphate + NADPH + H+ (R00844, EC 1.1.1.94). Catalysed by glycerol-3-phosphate dehydrogenase (NAD(P)+): MG292_02155.
* D-Ribulose 5-phosphate <=> D-Xylulose 5-phosphate (R01529, EC 5.1.3.1). Catalysed by ribulose-phosphate 3-epimerase: rpe (MG292_00800).
* 2-Polyprenyl-6-methoxy-1,4-benzoquinone <=> 2-Polyprenyl-3-methyl-6-methoxy-1,4-benzoquinone. 2-Polyprenyl-6-methoxy-1,4-benzoquinone + S-Adenosyl-L-methionine <=> 2-Polyprenyl-3-methyl-6-methoxy-1,4-benzoquinone + S-Adenosyl-L-homocysteine (R08774). Catalysed by demethylmenaquinone methyltransferase / 2-methoxy-6-polyprenyl-1,4-benzoquinol methylase: ubiE.
* D-Fructose 6-phosphate <=> D-Fructose 1,6-bisphosphate. ATP + D-Fructose 6-phosphate <=> ADP + D-Fructose 1,6-bisphosphate (R00756, EC 2.7.1.11). Catalysed by 6-phosphofructokinase 1: pfkA (MG292_09690).
* D-Fructose 1,6-bisphosphate <=> Glycerone phosphate + D-Glyceraldehyde 3-phosphate (R01068, EC 4.1.2.13). Catalysed by fructose-bisphosphate aldolase, class II: fbaA (MG292_04755).
* D-Glyceraldehyde 3-phosphate <=> Glycerone phosphate (R01015, EC 5.3.1.1). Catalysed by triosephosphate isomerase (TIM): tpiA (MG292_09140).
* D-Glyceraldehyde 3-phosphate <=> 3-Phospho-D-glyceroyl phosphate. D-Glyceraldehyde 3-phosphate + Orthophosphate + NAD+ <=> 3-Phospho-D-glyceroyl phosphate + NADH + H+ (R01061, EC 1.2.1.12). Catalysed by glyceraldehyde 3-phosphate dehydrogenase (phosphorylating): gap (MG292_09685), gap (MG292_10995).
* D-Glyceraldehyde 3-phosphate + D-Fructose 6-phosphate <=> D-Erythrose 4-phosphate + D-Xylulose 5-phosphate. D-Fructose 6-phosphate + D-Glyceraldehyde 3-phosphate <=> D-Erythrose 4-phosphate + D-Xylulose 5-phosphate (R01067, EC 2.2.1.1). Catalysed by transketolase: MG292_06970, MG292_06975.
* D-Glyceraldehyde 3-phosphate + Sedoheptulose 7-phosphate <=> D-Xylulose 5-phosphate + D-Ribose 5-phosphate. Sedoheptulose 7-phosphate + D-Glyceraldehyde 3-phosphate <=> D-Ribose 5-phosphate + D-Xylulose 5-phosphate (R01641, EC 2.2.1.1). Catalysed by transketolase: MG292_06970, MG292_06975.
* D-Ribose 5-phosphate <=> 5-Phospho-alpha-D-ribose 1-diphosphate. ATP + D-Ribose 5-phosphate <=> AMP + 5-Phospho-alpha-D-ribose 1-diphosphate (R01049, EC 2.7.6.1). Catalysed by ribose-phosphate pyrophosphokinase: MG292_04030.
* D-Ribose 5-phosphate <=> D-Ribulose 5-phosphate (R01056, EC 5.3.1.6). Catalysed by ribose 5-phosphate isomerase B: rpiB (MG292_02940).
* D-Glyceraldehyde 3-phosphate + Sedoheptulose 7-phosphate <=> D-Erythrose 4-phosphate + D-Fructose 6-phosphate. Sedoheptulose 7-phosphate + D-Glyceraldehyde 3-phosphate <=> D-Erythrose 4-phosphate + D-Fructose 6-phosphate (R08575, EC 2.2.1.2). Catalysed by transaldolase: fsa (MG292_08260).
* 2-Oxoadipate <=> Glutaryl-CoA. 2-Oxoadipate + CoA + NAD+ <=> Glutaryl-CoA + CO2 + NADH + H+ (R01933, EC 1.2.1.-). Catalysed by dihydrolipoyl dehydrogenase: lpdA; 2-oxoglutarate dehydrogenase E2 component (dihydrolipoamide succinyltransferase): odhB, MG292_07140.
* Indole <=> L-Tryptophan. L-Serine + Indole <=> L-Tryptophan + H2O (R00674, EC 4.2.1.20). Catalysed by tryptophan synthase alpha chain: trpA; tryptophan synthase beta chain: trpB.
* L-Arginine <=> Agmatine. L-Arginine <=> Agmatine + CO2 (R00566, EC 4.1.1.19). Catalysed by arginine decarboxylase: MG292_08440.
* Agmatine <=> N-Carbamoylputrescine. Agmatine + H2O <=> N-Carbamoylputrescine + Ammonia (R01416, EC 3.5.3.12). Catalysed by agmatine deiminase: MG292_07875.
* Propanoyl-CoA <=> (S)-Methylmalonyl-CoA. ATP + Propanoyl-CoA + HCO3- <=> ADP + Orthophosphate + (S)-Methylmalonyl-CoA (R01859, EC 6.4.1.3). Catalysed by propionyl-CoA carboxylase beta subunit: MG292_07230.
* Prephenate <=> 3-(4-Hydroxyphenyl)pyruvate. Prephenate + NAD+ <=> 3-(4-Hydroxyphenyl)pyruvate + CO2 + NADH + H+ (R01728, EC 1.3.1.12). Catalysed by prephenate dehydrogenase: MG292_04960.
* Isocitrate <=> Oxalosuccinate. Isocitrate + NADP+ <=> Oxalosuccinate + NADPH + H+ (R01899, EC 1.1.1.42). Catalysed by isocitrate dehydrogenase: MG292_10445.
* Oxalosuccinate <=> 2-Oxoglutarate. Oxalosuccinate <=> 2-Oxoglutarate + CO2 (R00268, EC 1.1.1.42). Catalysed by isocitrate dehydrogenase: MG292_10445.
* (S)-Malate <=> Oxaloacetate. (S)-Malate + Quinone <=> Oxaloacetate + Hydroquinone (R00361, EC 1.1.5.4). Catalysed by malate dehydrogenase (quinone): MG292_07390.
* (S)-Malate <=> Fumarate. (S)-Malate <=> Fumarate + H2O (R01082, EC 4.2.1.2). Catalysed by fumarate hydratase, class I: MG292_03360.
* alpha-D-Glucose 6-phosphate <=> beta-D-Glucose 6-phosphate (R02739, EC 5.3.1.9). Catalysed by glucose-6-phosphate isomerase: pgi (MG292_03635).
* D-Glucono-1,5-lactone 6-phosphate <=> 6-Phospho-D-gluconate. D-Glucono-1,5-lactone 6-phosphate + H2O <=> 6-Phospho-D-gluconate (R02035, EC 3.1.1.31). Catalysed by 6-phosphogluconolactonase: MG292_06185.
* alpha-D-Glucose 6-phosphate <=> beta-D-Fructose 6-phosphate (R02740, EC 5.3.1.9). Catalysed by glucose-6-phosphate isomerase: pgi.
* alpha-D-Glucose 6-phosphate <=> D-Fructose 6-phosphate (R13199, EC 5.3.1.9). Catalysed by glucose-6-phosphate isomerase: pgi.
* D-Glucose 6-phosphate <=> D-Fructose 6-phosphate (R00771, EC 5.3.1.9). Catalysed by glucose-6-phosphate isomerase: pgi.
* Starch <=> Maltose + Dextrin. Starch <=> Dextrin + Maltose (R02112, EC 3.2.1.1). Catalysed by alpha-amylase: MG292_04525.
* Maltodextrin <=> Maltose. Maltodextrin + H2O <=> Maltose (R11262, EC 3.2.1.1). Catalysed by alpha-amylase: MG292_04525.
* Succinate <=> Succinyl-CoA. ATP + Succinate + CoA <=> ADP + Orthophosphate + Succinyl-CoA (R00405, EC 6.2.1.5). Catalysed by succinyl-CoA synthetase alpha subunit: sucD (MG292_08775); succinyl-CoA synthetase beta subunit: sucC (MG292_06450).
* Succinate <=> Fumarate. Quinone + Succinate <=> Hydroquinone + Fumarate (R02164, EC 1.3.5.1). Catalysed by succinate dehydrogenase flavoprotein subunit: MG292_03820; succinate dehydrogenase iron-sulfur subunit: MG292_03825.
* L-Threonine <=> Glycine. L-Threonine <=> Glycine + Acetaldehyde (R00751, EC 4.1.2.48). Catalysed by threonine aldolase: MG292_09815.
* L-Threonine <=> 2-Oxobutanoate. L-Threonine <=> 2-Oxobutanoate + Ammonia (R00996, EC 4.3.1.19). Catalysed by threonine dehydratase: ilvA.
* Links Echinenone and 3'-Hydroxyechinenone. Echinenone + 2 Reduced ferredoxin + H+ + Oxygen <=> 3'-Hydroxyechinenone + 2 Oxidized ferredoxin + H2O (R07561, EC 1.14.15.24). Catalysed by beta-carotene 3-hydroxylase: MG292_10520.
* Links 3'-Hydroxyechinenone and Adonixanthin. 3'-Hydroxyechinenone + 2 Reduced ferredoxin + H+ + Oxygen <=> Adonixanthin + 2 Oxidized ferredoxin + H2O (R07569, EC 1.14.15.24). Catalysed by beta-carotene 3-hydroxylase: MG292_10520.
* Echinenone <=> 3-Hydroxyechinenone. Echinenone + 2 Reduced ferredoxin + H+ + Oxygen <=> 3-Hydroxyechinenone + 2 Oxidized ferredoxin + H2O (R07562, EC 1.14.15.24). Catalysed by beta-carotene 3-hydroxylase: MG292_10520.
* 3-Hydroxyechinenone <=> Adonixanthin. 3-Hydroxyechinenone + 2 Reduced ferredoxin + H+ + Oxygen <=> Adonixanthin + 2 Oxidized ferredoxin + H2O (R07570, EC 1.14.15.24). Catalysed by beta-carotene 3-hydroxylase: MG292_10520.
* Penicillin <=> 6-Aminopenicillanate. Penicillin + H2O <=> Carboxylate + 6-Aminopenicillanate (R02170, EC 3.5.1.11). Catalysed by penicillin G amidase: MG292_05005.
* Fe-coproporphyrin III <=> Coproporphyrin III. Fe-coproporphyrin III + 2 H+ <=> Coproporphyrin III + Fe2+ (R11329, EC 4.99.1.9). Catalysed by protoporphyrin/coproporphyrin ferrochelatase: hemH.
* Aminofructose 6-phosphate <=> Iminoerythrose 4-phosphate. Aminofructose 6-phosphate + D-Ribose 5-phosphate <=> Iminoerythrose 4-phosphate + Sedoheptulose 7-phosphate (R06590, EC 2.2.1.1). Catalysed by transketolase: MG292_06970, MG292_06975.
* AMP <=> ADP. ATP + AMP <=> 2 ADP (R00127, EC 2.7.4.3). Catalysed by adenylate kinase: MG292_05310.
* IMP <=> 1-(5'-Phosphoribosyl)-5-formamido-4-imidazolecarboxamide. IMP + H2O <=> 1-(5'-Phosphoribosyl)-5-formamido-4-imidazolecarboxamide (R01127, EC 3.5.4.10). Catalysed by phosphoribosylaminoimidazolecarboxamide formyltransferase / IMP cyclohydrolase: purH (MG292_04740).
* IMP <=> Xanthosine 5'-phosphate. IMP + NAD+ + H2O <=> Xanthosine 5'-phosphate + NADH + H+ (R01130, EC 1.1.1.205). Catalysed by IMP dehydrogenase: guaB (MG292_06395).
* Xanthosine 5'-phosphate <=> Xanthosine. Xanthosine 5'-phosphate + H2O <=> Xanthosine + Orthophosphate (R02719, EC 3.1.3.5). Catalysed by 5'-nucleotidase: MG292_09050.
* L-Asparagine <=> L-Aspartate. L-Asparagine + H2O <=> L-Aspartate + Ammonia (R00485, EC 3.5.1.1). Catalysed by L-asparaginase: MG292_04220.
* Sulfate <=> Adenylyl sulfate. ATP + Sulfate <=> Diphosphate + Adenylyl sulfate (R00529, EC 2.7.7.4). Catalysed by sulfate adenylyltransferase subunit 1: MG292_04895; sulfate adenylyltransferase subunit 2: MG292_04890.
* L-Asparagine <=> L-Aspartate. ATP + L-Aspartate + L-Glutamine + H2O <=> AMP + Diphosphate + L-Asparagine + L-Glutamate (R00578, EC 6.3.5.4). Catalysed by asparagine synthase (glutamine-hydrolysing): asnB (MG292_11125).
* N-Acetylornithine <=> L-Ornithine. N-Acetylornithine + H2O <=> Acetate + L-Ornithine (R00669, EC 3.5.1.16). Catalysed by acetylornithine deacetylase: MG292_09575.
* 5-Phosphoribosylamine <=> 5-Phospho-alpha-D-ribose 1-diphosphate. 5-Phosphoribosylamine + Diphosphate + L-Glutamate <=> L-Glutamine + 5-Phospho-alpha-D-ribose 1-diphosphate + H2O (R01072, EC 2.4.2.14). Catalysed by amidophosphoribosyltransferase: MG292_03710.
* L-Leucine <=> 4-Methyl-2-oxopentanoate. L-Leucine + 2-Oxoglutarate <=> 4-Methyl-2-oxopentanoate + L-Glutamate (R01090, EC 2.6.1.42). Catalysed by branched-chain amino acid aminotransferase: MG292_10290, MG292_10710.
* Butanoyl-CoA <=> Crotonoyl-CoA. Butanoyl-CoA + NAD+ <=> Crotonoyl-CoA + NADH + H+ (R01171, EC 1.3.1.44). Catalysed by enoyl-[acyl-carrier protein] reductase / trans-2-enoyl-CoA reductase (NAD+): MG292_09005.
* N-Acetylornithine <=> N-Acetyl-L-glutamate 5-semialdehyde. N-Acetylornithine + 2-Oxoglutarate <=> N-Acetyl-L-glutamate 5-semialdehyde + L-Glutamate (R02283, EC 2.6.1.11). Catalysed by acetylornithine/N-succinyldiaminopimelate aminotransferase: MG292_07485, MG292_09550.
* Prunasin <=> Mandelonitrile. Prunasin + H2O <=> Mandelonitrile + D-Glucose (R02558, EC 3.2.1.21). Catalysed by beta-glucosidase: MG292_02380, MG292_05195.
* Prunasin <=> Amygdalin. Prunasin + D-Glucose <=> Amygdalin + H2O (R02985, EC 3.2.1.21). Catalysed by beta-glucosidase: MG292_02380, MG292_05195.
* (S)-3-Hydroxybutanoyl-CoA <=> Crotonoyl-CoA. (S)-3-Hydroxybutanoyl-CoA <=> Crotonoyl-CoA + H2O (R03026, EC 4.2.1.150). Catalysed by short-chain-enoyl-CoA hydratase: MG292_03275.
* 5-Phosphoribosylamine <=> 5'-Phosphoribosylglycinamide. ATP + 5-Phosphoribosylamine + Glycine <=> ADP + Orthophosphate + 5'-Phosphoribosylglycinamide (R04144, EC 6.3.4.13). Catalysed by phosphoribosylamine---glycine ligase: purD (MG292_02975).
* 5'-Phosphoribosylglycinamide <=> 5'-Phosphoribosyl-N-formylglycinamide. 10-Formyltetrahydrofolate + 5'-Phosphoribosylglycinamide <=> Tetrahydrofolate + 5'-Phosphoribosyl-N-formylglycinamide (R04325, EC 2.1.2.2). Catalysed by phosphoribosylglycinamide formyltransferase 1: MG292_03695.
* 5'-Phosphoribosyl-N-formylglycinamide <=> 2-(Formamido)-N1-(5'-phosphoribosyl)acetamidine. ATP + 5'-Phosphoribosyl-N-formylglycinamide + L-Glutamine + H2O <=> ADP + Orthophosphate + 2-(Formamido)-N1-(5'-phosphoribosyl)acetamidine + L-Glutamate (R04463, EC 6.3.5.3). Catalysed by phosphoribosylformylglycinamidine synthase: purL (MG292_10200).
* 2-(Formamido)-N1-(5'-phosphoribosyl)acetamidine <=> Aminoimidazole ribotide. ATP + 2-(Formamido)-N1-(5'-phosphoribosyl)acetamidine <=> ADP + Orthophosphate + Aminoimidazole ribotide (R04208, EC 6.3.3.1). Catalysed by phosphoribosylformylglycinamidine cyclo-ligase: MG292_05920.
* Aminoimidazole ribotide <=> 5-Carboxyamino-1-(5-phospho-D-ribosyl)imidazole. ATP + Aminoimidazole ribotide + HCO3- <=> ADP + Orthophosphate + 5-Carboxyamino-1-(5-phospho-D-ribosyl)imidazole (R07404, EC 6.3.4.18). Catalysed by 5-(carboxyamino)imidazole ribonucleotide synthase: MG292_05305.
* 5-Carboxyamino-1-(5-phospho-D-ribosyl)imidazole <=> 1-(5-Phospho-D-ribosyl)-5-amino-4-imidazolecarboxylate (R07405, EC 5.4.99.18). Catalysed by 5-(carboxyamino)imidazole ribonucleotide mutase: purE (MG292_05300).
* 1-(5-Phospho-D-ribosyl)-5-amino-4-imidazolecarboxylate <=> 1-(5'-Phosphoribosyl)-5-amino-4-(N-succinocarboxamide)-imidazole. ATP + 1-(5-Phospho-D-ribosyl)-5-amino-4-imidazolecarboxylate + L-Aspartate <=> ADP + Orthophosphate + 1-(5'-Phosphoribosyl)-5-amino-4-(N-succinocarboxamide)-imidazole (R04591, EC 6.3.2.6). Catalysed by phosphoribosylaminoimidazole-succinocarboxamide synthase: MG292_08015.
* 1-(5'-Phosphoribosyl)-5-amino-4-(N-succinocarboxamide)-imidazole <=> 1-(5'-Phosphoribosyl)-5-amino-4-imidazolecarboxamide. 1-(5'-Phosphoribosyl)-5-amino-4-(N-succinocarboxamide)-imidazole <=> Fumarate + 1-(5'-Phosphoribosyl)-5-amino-4-imidazolecarboxamide (R04559, EC 4.3.2.2). Catalysed by adenylosuccinate lyase: purB (MG292_06400).
* 1-(5'-Phosphoribosyl)-5-amino-4-imidazolecarboxamide <=> 1-(5'-Phosphoribosyl)-5-formamido-4-imidazolecarboxamide. 10-Formyltetrahydrofolate + 1-(5'-Phosphoribosyl)-5-amino-4-imidazolecarboxamide <=> Tetrahydrofolate + 1-(5'-Phosphoribosyl)-5-formamido-4-imidazolecarboxamide (R04560, EC 2.1.2.3). Catalysed by phosphoribosylaminoimidazolecarboxamide formyltransferase / IMP cyclohydrolase: purH.
* 2-Octaprenyl-6-methoxy-1,4-benzoquinone <=> 2-Octaprenyl-3-methyl-6-methoxy-1,4-benzoquinone. 2-Octaprenyl-6-methoxy-1,4-benzoquinone + S-Adenosyl-L-methionine <=> 2-Octaprenyl-3-methyl-6-methoxy-1,4-benzoquinone + S-Adenosyl-L-homocysteine (R04990). Catalysed by demethylmenaquinone methyltransferase / 2-methoxy-6-polyprenyl-1,4-benzoquinol methylase: ubiE.
* D-Fructose <=> D-Fructose 6-phosphate. ATP + D-Fructose <=> ADP + D-Fructose 6-phosphate (R00760, EC 2.7.1.4). Catalysed by fructokinase: MG292_01415, MG292_01465, MG292_02485.
* Enzyme N6-(dihydrolipoyl)lysine + NAD+ <=> Enzyme N6-(lipoyl)lysine + NADH + H+ (R07618, EC 1.8.1.4). Catalysed by dihydrolipoyl dehydrogenase: lpdA.

Other genes on the map:
* MG292_07880: carbon-nitrogen hydrolase [K12251; EC 3.5.1.53]

The pathway described above: Biosynthesis of secondary metabolites - Flavobacterium keumense
KEGG pathway fke01110

Modules complete in this genome:
* Lysine biosynthesis, DAP aminotransferase pathway, aspartate => lysine (M00527)
* Valine/isoleucine biosynthesis, pyruvate => valine / 2-oxobutanoate => isoleucine (M00019)
* Cysteine biosynthesis, serine => cysteine (M00021)
* Tryptophan biosynthesis, chorismate => tryptophan (M00023)
* C10-C20 isoprenoid biosynthesis, bacteria (M00364)
* Histidine biosynthesis, PRPP => histidine (M00026)
* Threonine biosynthesis, aspartate => homoserine => threonine (M00018)
* Heme biosynthesis, plants and bacteria, glutamate => heme (M00121)
* Leucine biosynthesis, 2-oxoisovalerate => 2-oxoisocaproate (M00432)
* dTDP-L-Rha biosynthesis, Glc-1P => dTDP-L-Rha (M00793)
* Zeaxanthin biosynthesis, lycopene => beta-carotene => zeaxanthin (M01045)

Related pathways:
* Glycolysis / Gluconeogenesis; Citrate cycle (TCA cycle); Pentose phosphate pathway; Ascorbate and aldarate metabolism; Ubiquinone and other terpenoid-quinone biosynthesis; Arginine biosynthesis; Purine metabolism; Alanine, aspartate and glutamate metabolism; Glycine, serine and threonine metabolism; Monobactam biosynthesis; Cysteine and methionine metabolism; Valine, leucine and isoleucine degradation; Valine, leucine and isoleucine biosynthesis; Lysine biosynthesis; Carbapenem biosynthesis; Histidine metabolism; Tryptophan metabolism; Phenylalanine, tyrosine and tryptophan biosynthesis; Novobiocin biosynthesis; Phenazine biosynthesis; Cyanoamino acid metabolism; Starch and sucrose metabolism; Streptomycin biosynthesis; Polyketide sugar unit biosynthesis; Acarbose and validamycin biosynthesis; Glycerophospholipid metabolism; alpha-Linolenic acid metabolism; Glyoxylate and dicarboxylate metabolism; Butanoate metabolism; Riboflavin metabolism; Pantothenate and CoA biosynthesis; Porphyrin metabolism; Terpenoid backbone biosynthesis; Carotenoid biosynthesis; Biosynthesis of various plant secondary metabolites
